Cardiolipin Biosynthesis CL(20:3(11Z,14Z,17Z)/20:3(11Z,14Z,17Z)/20:3(11Z,14Z,17Z)/20:5(5Z,8Z,11Z,14Z,17Z)) (SMP0248700)

Organism: Homo sapiens
Category: Metabolite Pathway / Metabolic

Summary:
Cardiolipin (CL) is an important component of the inner mitochondrial membrane where it constitutes about 20% of the total lipid composition. It is essential for the optimal function of numerous enzymes that are involved in mitochondrial energy metabolism (Wikipedia). Cardiolipin biosynthesis occurs mainly in the mitochondria, but there also exists an alternative synthesis route for CDP-diacylglycerol that takes place in the endoplasmic reticulum. This second route may supplement this pathway. All membrane-localized enzymes are coloured dark green in the image. First, dihydroxyacetone phosphate (or glycerone phosphate) from glycolysis is used by the cytosolic enzyme glycerol-3-phosphate dehydrogenase [NAD(+)] to synthesize sn-glycerol 3-phosphate. Second, the mitochondrial outer membrane enzyme glycerol-3-phosphate acyltransferase esterifies an acyl-group to the sn-1 position of sn-glycerol 3-phosphate to form 1-acyl-sn-glycerol 3-phosphate (lysophosphatidic acid or LPA). Third, the enzyme 1-acyl-sn-glycerol-3-phosphate acyltransferase converts LPA into phosphatidic acid (PA or 1,2-diacyl-sn-glycerol 3-phosphate) by esterifying an acyl-group to the sn-2 position of the glycerol backbone. PA is then transferred to the inner mitochondrial membrane to continue cardiolipin synthesis. Fourth, magnesium-dependent phosphatidate cytidylyltransferase catalyzes the conversion of PA into CDP-diacylglycerol. Fifth, CDP-diacylglycerol--glycerol-3-phosphate 3-phosphatidyltransferase synthesizes phosphatidylglycerophosphate (PGP). Sixth, phosphatidylglycerophosphatase and protein-tyrosine phosphatase dephosphorylates PGP to form phosphatidylglycerol (PG). Last, cardiolipin synthase catalyzes the synthesis of cardiolipin by transferring a phosphatidyl group from a second CDP-diacylglycerol to PG. It requires a divalent metal cation cofactor.

Proteins:
Glycerol-3-phosphate dehydrogenase [NAD(+)], cytoplasmic (GPD1, P21695); 1-Acyl-sn-glycerol-3-phosphate acyltransferase epsilon (AGPAT5, Q9NUQ2); Phosphatidate cytidylyltransferase 2 (CDS2, O95674); CDP-diacylglycerol--glycerol-3-phosphate 3-phosphatidyltransferase, mitochondrial (PGS1, Q32NB8); Phosphatidylglycerophosphatase and protein-tyrosine phosphatase 1 (PTPMT1, Q8WUK0); Cardiolipin synthase (CRLS1, Q9UJA2); Glycerol-3-phosphate acyltransferase

Genes in the diagram:
GPAM

Metabolites:
Coenzyme A; Cytidine monophosphate; Cytidine triphosphate; Dihydroxyacetone phosphate; Eicosatrienoyl-CoA; Glycerol 3-phosphate; Hydrogen Ion; NAD; NADH; PG(16:0/16:0); Phosphate; Pyrophosphate; Water

Reactions among these elements:
1. Dihydroxyacetone phosphate + NADH => Glycerol 3-phosphate + NAD; enzyme: Glycerol-3-phosphate dehydrogenase [NAD(+)], cytoplasmic (GPD1)

References:
PMID 16678169, PMID 21173190, PMID 22409430, PMID 18238778, PMID 16460752, PMID 24549054, PMID 7772607, PMID 14702039, PMID 17974005